Glycine, serine and threonine metabolism in Halobacterium salinarum (strain ATCC 700922 / JCM 11081 / NRC-1)
Subsystem of Path2Models BMID000000140254, a genome-scale metabolic model of Halobacterium salinarum (strain ATCC 700922 / JCM 11081 / NRC-1). It holds 25 reactions and 25 genes.
The model assigns no subsystems; reactions are grouped by the KEGG pathway of their KEGG reaction, so a group may be only a fragment of its pathway. Arrows are two-way because the pipeline did not curate directions.

reaction | equation | compartment | EC | gene rule | PMID
MNXR30981_i: L-2,4-diaminobutyrate:2-oxoglutarate 4-aminotransferase | 2-oxoglutarate + L-2,4-diazaniumylbutyrate ⇌ L-aspartate 4-semialdehyde + L-glutamate | intracellular | 2.6.1.-, 2.6.1.76 | VNG_RS11280 [VNG6210G] | -
MNXR832_i: L-Aspartate-4-semialdehyde:NADP+ oxidoreductase (phosphorylating) | H(+) + 4-phosphonato-L-aspartic acid(2-) + NADPH ⇌ L-aspartate 4-semialdehyde + NADP(+) + phosphate | intracellular | 1.2.1.11 | asd [VNG1435G] | -
MNXR3044_i: L-Homoserine:NAD+ oxidoreductase | H(+) + NADH(2-) + L-aspartate 4-semialdehyde ⇌ L-homoserine zwitterion + NAD(+) | intracellular | 1.1.1.3 | VNG_RS10390 [VNG2650G] | -
MNXR3047_i: ATP:L-homoserine O-phosphotransferase | H(+) + O-phosphonato-L-homoserine(2-) + ADP ⇌ ATP + L-homoserine zwitterion | intracellular | 2.7.1.39 | VNG_RS06965 [VNG1797G] | -
MNXR3045_i: L-homoserine:NADP+ oxidoreductase | H(+) + L-aspartate 4-semialdehyde + NADPH ⇌ L-homoserine zwitterion + NADP(+) | intracellular | 1.1.1.3 | VNG_RS10390 [VNG2650G] | -
MNXR4184_i: 3-Phospho-D-glycerate:NAD+ 2-oxidoreductase | H(+) + NADH(2-) + 3-phospho-hydroxypyruvate ⇌ 3-phospho-D-glycerate + NAD(+) | intracellular | 1.1.1.95 | serA [VNG2424G] | -
MNXR4195_i: 2-Phospho-D-glycerate 2,3-phosphomutase | 3-phospho-D-glycerate ⇌ 2-phospho-D-glycerate | intracellular | 5.4.2.1, 5.4.2.4 | gpmI [VNG1887G] | -
MNXR2572_i: dihydrolipoylprotein:NAD+ oxidoreductase | H(+) + NADH(2-) + lipoylprotein ⇌ dihydrolipoylprotein + NAD(+) | intracellular | 1.8.1.4 | lpdA [VNG2220G] | -
MNXR55550_i: S-aminomethyldihydrolipoylprotein:(6S)-tetrahydrofolate aminomethyltransferase (ammonia-forming) | NH4(+) + dihydrolipoylprotein + (6R)-5,10-methylenetetrahydrofolate ⇌ (6S)-5,6,7,8-tetrahydrofolate + S(8)-aminomethyldihydrolipoylprotein | intracellular | 2.1.2.10 | gcvT [VNG1606G] or VNG_RS10330 [VNG2640G] or glyA [VNG1414G] | -
MNXR55549_i: glycine:lipoylprotein oxidoreductase (decarboxylating and acceptor-aminomethylating) | CO(2) + S(8)-aminomethyldihydrolipoylprotein ⇌ glycine + lipoylprotein | intracellular | 1.4.4.2 | gcvPB [VNG1601G] or gcvPA [VNG1603G] | -
MNXR5056_i: L-Allothreonine acetaldehyde-lyase | glycine + acetaldehyde ⇌ L-allothreonine zwitterion | intracellular | 4.1.2.48, 4.1.2.49, 4.1.2.5 | VNG_RS09570 [VNG2447G] | -
MNXR4772_i: sarcosine:oxygen oxidoreductase (demethylating) | H2O + sarcosine + dioxygen ⇌ hydrogen peroxide + glycine + formaldehyde | intracellular | 1.5.3.1 | VNG_RS01120 [VNG0281G] | -
MNXR59169_i: sarcosine:electron-transfer flavoprotein oxidoreductase (demethylating) | H2O + Electron-transferring flavoprotein + sarcosine ⇌ a reduced electron-transfer flavoprotein + glycine + formaldehyde | intracellular | 1.5.8.3 | VNG_RS01120 [VNG0281G] | -
MNXR2619_i: 5,10-Methylenetetrahydrofolate:glycine hydroxymethyltransferase | (6R)-5,10-methylenetetrahydrofolate + H2O + glycine ⇌ L-serine + (6S)-5,6,7,8-tetrahydrofolate | intracellular | 2.1.2.1 | glyA [VNG1414G] or gcvT [VNG1606G] or VNG_RS10330 [VNG2640G] | -
MNXR4486_i: O-phospho-L-serine phosphohydrolase | H2O + O-phospho-L-serine ⇌ L-serine + phosphate | intracellular | 3.1.3.2, 3.1.3.26, 3.1.3.3, 3.1.3.8 | serB [VNG2423G] | -
MNXR4812_i: L-serine ammonia-lyase | NH4(+) + pyruvate ⇌ L-serine | intracellular | 4.2.1.13, 4.3.1.15, 4.3.1.17, 4.3.1.19 | ilvA [VNG2100G] | -
MNXR58187_i: CDP-diacylglycerol:L-serine 3-phosphatidyltransferase | H(+) + CMP + 3-sn-phosphatidyl-L-serine ⇌ a CDP-diacylglycerol + L-serine | intracellular | 2.7.8.8 | VNG_RS03070 [VNG0784G] | -
MNXR5139_i: L-serine hydro-lyase [adding 1-C-(indol-3-yl)glycerol 3-phosphate; L-tryptophan and glyceraldehyde-3-phosphate-forming] | H2O + D-glyceraldehyde 3-phosphate + L-tryptophan zwitterion ⇌ L-serine + (1S,2R)-1-C-(indol-3-yl)glycerol 3-phosphate(2-) | intracellular | 4.2.1.20 | trpB [VNG0307G] or trpA [VNG0308Gm] | -
MNXR5465_i: L-Serine:glyoxylate aminotransferase | L-serine + glyoxylate ⇌ glycine + 3-hydroxypyruvate | intracellular | 2.6.1.45 | glyA [VNG1414G] | -
MNXR5055_i: L-threonine acetaldehyde-lyase (glycine-forming) | glycine + acetaldehyde ⇌ L-threonine zwitterion | intracellular | 4.1.2.48, 4.1.2.5 | VNG_RS09570 [VNG2447G] | -
MNXR5058_i: L-threonine ammonia-lyase (2-oxobutanoate-forming) | NH4(+) + 2-oxobutanoate ⇌ L-threonine zwitterion | intracellular | 4.3.1.19 | ilvA [VNG2100G] | -
MNXR5064_i: O-phospho-L-homoserine phosphate-lyase (adding water;L-threonine-forming) | O-phosphonato-L-homoserine(2-) + H2O ⇌ L-threonine zwitterion + phosphate | intracellular | 4.2.3.1, 4.2.99.2 | VNG_RS02115 [VNG0541G] or VNG_RS08165 [VNG2108G] or thrC [VNG2430G] | -
MNXR1358_i: L-cystathionine cysteine-lyase (deaminating; 2-oxobutanoate-forming) | H2O + L-cystathionine dizwitterion ⇌ NH4(+) + 2-oxobutanoate + L-cysteine zwitterion | intracellular | 4.4.1.1 | VNG_RS03120 [VNG0796G] | -
MNXR861_i: ATP:L-aspartate 4-phosphotransferase | ATP + L-aspartate(1-) ⇌ 4-phosphonato-L-aspartic acid(2-) + ADP | intracellular | 2.7.2.4 | VNG_RS09300 [VNG2374Gm] | -
MNXR8729_i: L-2,4-diaminobutanoate carboxy-lyase | H(+) + L-2,4-diazaniumylbutyrate ⇌ CO(2) + propane-1,3-diamine | intracellular | 4.1.1.86 | VNG_RS11285 [VNG6211G] | -